Biosynthesis of secondary metabolites - Staphylococcus piscifermentans (part 2 of 2)
KEGG pathway spic01110
Organism: Staphylococcus piscifermentans (Prokaryotes > Bacteria > Bacilli > Staphylococcus)
Genes are placed on KEGG's reference pathway by orthology. The organism may not use every step.
Only part of this genome's gene assignments is listed here.

## Further reactions
Acetate <=> Acetyl-CoA. ATP + Acetate + CoA <=> AMP + Diphosphate + Acetyl-CoA (R00235, EC 6.2.1.1). Catalysed by acetyl-CoA synthetase: acsA_1 (SAMEA4384060_0237), acsA_2 (SAMEA4384060_1226).
Propanoyl-CoA + Acetyl-CoA <=> 2-Methylacetoacetyl-CoA. Propanoyl-CoA + Acetyl-CoA <=> CoA + 2-Methylacetoacetyl-CoA (R00927, EC 2.3.1.16). Catalysed by acetyl-CoA acyltransferase: fadA.
cis-beta-D-Glucosyl-2-hydroxycinnamate <=> cis-2-Hydroxycinnamate. cis-beta-D-Glucosyl-2-hydroxycinnamate + H2O <=> cis-2-Hydroxycinnamate + D-Glucose (R04998, EC 3.2.1.21). Catalysed by beta-glucosidase: bglB (SAMEA4384060_0144).
Malonyl-CoA <=> Dodecanoyl-[acyl-carrier protein]. Malonyl-CoA + Acetyl-CoA <=> Dodecanoyl-[acyl-carrier protein] (R11671). Catalysed by enoyl-[acyl-carrier protein] reductase I: fabI (SAMEA4384060_1950); [acyl-carrier-protein] S-malonyltransferase: fabD.
Oxaloacetate <=> Phosphoenolpyruvate. ATP + Oxaloacetate <=> ADP + Phosphoenolpyruvate + CO2 (R00341, EC 4.1.1.49). Catalysed by phosphoenolpyruvate carboxykinase (ATP): pckA (SAMEA4384060_1174).
Phosphoenolpyruvate + Glycerone <=> Pyruvate + Glycerone phosphate (R01012, EC 2.7.1.121). Catalysed by phosphoenolpyruvate---glycerone phosphotransferase subunit DhaK: dhaK (SAMEA4384060_0435).
sn-Glycerol 1-phosphate <=> Heptaprenylglyceryl phosphate. sn-Glycerol 1-phosphate + all-trans-Heptaprenyl diphosphate <=> Heptaprenylglyceryl phosphate + Diphosphate (R12699, EC 2.5.1.-). Catalysed by heptaprenylglyceryl phosphate synthase: pcrB (SAMEA4384060_1041).
Heptaprenylglycerol <=> Diacetylheptaprenylglycerol. Heptaprenylglycerol + 2 Acetyl-CoA <=> Diacetylheptaprenylglycerol + 2 CoA (R12701, EC 2.3.1.-). Catalysed by heptaprenylglycerol acetyltransferase: maa_1 (SAMEA4384060_2109).
Pyruvate <=> Phosphoenolpyruvate. ATP + Pyruvate <=> ADP + Phosphoenolpyruvate (R00200, EC 2.7.1.40). Catalysed by pyruvate kinase: pykA (SAMEA4384060_1260).
Pyruvate <=> Acetyl-CoA. Pyruvate + CoA + NAD+ <=> Acetyl-CoA + CO2 + NADH + H+ (R00209, EC 1.2.1.104). Catalysed by pyruvate dehydrogenase E1 component subunit alpha: pdhA (SAMEA4384060_1844); pyruvate dehydrogenase E1 component subunit beta: pdhB (SAMEA4384060_1843); dihydrolipoyl dehydrogenase: pdhD_3; pyruvate dehydrogenase E2 component (dihydrolipoyllysine-residue acetyltransferase): pdhC_1 (SAMEA4384060_0268), pdhC_2 (SAMEA4384060_1842).
Pyruvate <=> Acetyl-CoA. 2 Reduced ferredoxin + Acetyl-CoA + CO2 + 2 H+ <=> 2 Oxidized ferredoxin + Pyruvate + CoA (R01196, EC 1.2.7.11). Catalysed by 2-oxoglutarate/2-oxoacid ferredoxin oxidoreductase subunit alpha: porA (SAMEA4384060_1644); 2-oxoglutarate/2-oxoacid ferredoxin oxidoreductase subunit beta: porB (SAMEA4384060_1643).
3,4-Dihydroxy-L-phenylalanine <=> Dopamine. 3,4-Dihydroxy-L-phenylalanine <=> Dopamine + CO2 (R02080, EC 4.1.1.28). Catalysed by aromatic-L-amino-acid/L-tryptophan decarboxylase: ddc.
L-Tyrosine <=> 3-(4-Hydroxyphenyl)pyruvate. L-Tyrosine + 2-Oxoglutarate <=> 3-(4-Hydroxyphenyl)pyruvate + L-Glutamate (R00734, EC 2.6.1.9). Catalysed by histidinol-phosphate aminotransferase: hisC_1, hisC_2.
L-Tyrosine <=> Tyramine. L-Tyrosine <=> Tyramine + CO2 (R00736, EC 4.1.1.28). Catalysed by aromatic-L-amino-acid/L-tryptophan decarboxylase: ddc.
Dimethylallyl diphosphate <=> tRNA containing 6-isopentenyladenosine. Dimethylallyl diphosphate + tRNA adenine <=> Diphosphate + tRNA containing 6-isopentenyladenosine (R01122, EC 2.5.1.75). Catalysed by tRNA dimethylallyltransferase: miaA (SAMEA4384060_1624).
(S)-2-Acetolactate <=> (R)-Acetoin. (S)-2-Acetolactate <=> (R)-Acetoin + CO2 (R02948, EC 4.1.1.5). Catalysed by acetolactate decarboxylase: aldC (SAMEA4384060_0568).
Diacetyl <=> (S)-Acetoin. Diacetyl + NADH + H+ <=> (S)-Acetoin + NAD+ (R09078, EC 1.1.1.304). Catalysed by meso-butanediol dehydrogenase / (S,S)-butanediol dehydrogenase / diacetyl reductase: budC (SAMEA4384060_2462).
2-Oxoglutarate <=> Succinyl-CoA. 2 Reduced ferredoxin + Succinyl-CoA + CO2 + 2 H+ <=> 2 Oxidized ferredoxin + 2-Oxoglutarate + CoA (R01197, EC 1.2.7.11, 1.2.7.3). Catalysed by 2-oxoglutarate/2-oxoacid ferredoxin oxidoreductase subunit alpha: porA; 2-oxoglutarate/2-oxoacid ferredoxin oxidoreductase subunit beta: porB.
2-Oxoglutarate <=> Succinyl-CoA. 2-Oxoglutarate + CoA + NAD+ <=> Succinyl-CoA + CO2 + NADH + H+ (R08549, EC 1.2.1.105). Catalysed by 2-oxoglutarate dehydrogenase E1 component: sucA (SAMEA4384060_1516); dihydrolipoyl dehydrogenase: pdhD_3; 2-oxoglutarate dehydrogenase E2 component (dihydrolipoamide succinyltransferase): odhB (SAMEA4384060_1517).
L-Glutamate <=> 2-Oxoglutarate. 2 L-Glutamate + NADP+ <=> L-Glutamine + 2-Oxoglutarate + NADPH + H+ (R00114, EC 1.4.1.13). Catalysed by glutamate synthase (NADPH) large chain: gltB_2 (SAMEA4384060_2431); glutamate synthase (NADPH) small chain: gltD (SAMEA4384060_2430).
Uroporphyrinogen I <=> Coproporphyrinogen I. Uroporphyrinogen I <=> Coproporphyrinogen I + 4 CO2 (R04972, EC 4.1.1.37). Catalysed by uroporphyrinogen decarboxylase: hemE.
Coproporphyrinogen III <=> Coproporphyrin III. Coproporphyrinogen III + 3 Oxygen <=> Coproporphyrin III + 3 Hydrogen peroxide (R04178, EC 1.3.3.15). Catalysed by protoporphyrinogen/coproporphyrinogen III oxidase: hemY.
Heme <=> Heme O. Heme + H2O + trans,trans-Farnesyl diphosphate <=> Heme O + Diphosphate (R07411, EC 2.5.1.141). Catalysed by heme o synthase: ctaB (SAMEA4384060_1822).
Heme O <=> Heme A. Heme O + H2O + 2 Acceptor <=> Heme A + 2 Reduced acceptor (R07412, EC 1.17.99.9). Catalysed by heme a synthase: ctaA (SAMEA4384060_1823).
Heme <=> 5-Oxo-delta-bilirubin. Heme + 5 Reduced acceptor + 4 Oxygen <=> 5-Oxo-delta-bilirubin + Fe2+ + Formaldehyde + 5 Acceptor + 4 H2O (R10468, EC 1.14.99.48). Catalysed by heme oxygenase (staphylobilin-producing): isdI (SAMEA4384060_0856).
3-Phospho-D-glycerate <=> 3-Phospho-D-glyceroyl phosphate. ATP + 3-Phospho-D-glycerate <=> ADP + 3-Phospho-D-glyceroyl phosphate (R01512, EC 2.7.2.3). Catalysed by phosphoglycerate kinase: pgk (SAMEA4384060_2092).
3-Phospho-D-glycerate <=> 3-Phosphonooxypyruvate. 3-Phospho-D-glycerate + NAD+ <=> 3-Phosphonooxypyruvate + NADH + H+ (R01513, EC 1.1.1.95). Catalysed by D-3-phosphoglycerate dehydrogenase / 2-oxoglutarate reductase: serA (SAMEA4384060_1235).
L-Serine <=> Pyruvate. L-Serine <=> Pyruvate + Ammonia (R00220, EC 4.3.1.17, 4.3.1.19). Catalysed by L-serine dehydratase: sdaA (SAMEA4384060_1714), sdaB (SAMEA4384060_1715); threonine dehydratase: ilvA (SAMEA4384060_0979).
L-Cystathionine <=> L-Cysteine. L-Cystathionine + H2O <=> L-Cysteine + Ammonia + 2-Oxobutanoate (R01001, EC 4.4.1.1). Catalysed by cystathionine gamma-lyase / homocysteine desulfhydrase: metC_1 (SAMEA4384060_2443).
L-Cystathionine <=> L-Homocysteine. L-Cystathionine + H2O <=> L-Homocysteine + Ammonia + Pyruvate (R01286, EC 4.4.1.13). Catalysed by cysteine-S-conjugate beta-lyase: metC_2 (SAMEA4384060_2511).
L-Homocysteine <=> L-Methionine. 5-Methyltetrahydrofolate + L-Homocysteine <=> Tetrahydrofolate + L-Methionine (R00946, EC 2.1.1.13). Catalysed by methionine synthase / methylenetetrahydrofolate reductase (NADH): metH (SAMEA4384060_2512).
2-(2'-Methylthio)ethylmalic acid <=> 3-(2'-Methylthio)ethylmalic acid (R08620, EC 4.2.1.170). Catalysed by 3-isopropylmalate/(R)-2-methylmalate dehydratase large subunit: leuC.
2-Oxo-5-methylthiopentanoic acid <=> Homomethionine. 2-Oxo-5-methylthiopentanoic acid + L-Amino acid <=> Homomethionine + 2-Oxo acid (R08622, EC 2.6.1.-). Catalysed by branched-chain amino acid aminotransferase: ilvE.
L-Homocysteine <=> L-Methionine. 5-Methyltetrahydropteroyltri-L-glutamate + L-Homocysteine <=> Tetrahydropteroyltri-L-glutamate + L-Methionine (R04405, EC 2.1.1.14). Catalysed by 5-methyltetrahydropteroyltriglutamate--homocysteine methyltransferase: metE_2 (SAMEA4384060_2513).
D-Glycerate <=> 2-Phospho-D-glycerate. D-Glycerate + ATP <=> 2-Phospho-D-glycerate + ADP (R08572, EC 2.7.1.165). Catalysed by glycerate 2-kinase: glxK (SAMEA4384060_0214), SAMEA4384060_2129.
2-Phospho-D-glycerate <=> Phosphoenolpyruvate. 2-Phospho-D-glycerate <=> Phosphoenolpyruvate + H2O (R00658, EC 4.2.1.11). Catalysed by enolase 1/2/3: eno (SAMEA4384060_2089).
2-Phospho-D-glycerate <=> 3-Phospho-D-glycerate (R01518, EC 5.4.2.11, 5.4.2.12). Catalysed by 2,3-bisphosphoglycerate-dependent phosphoglycerate mutase: gpm3 (SAMEA4384060_2493); 2,3-bisphosphoglycerate-independent phosphoglycerate mutase: gpmI (SAMEA4384060_2090).
Ammonia <=> Carbamoyl phosphate. ATP + Ammonia + HCO3- <=> ADP + Carbamoyl phosphate + H2O (R00150, EC 2.7.2.2). Catalysed by carbamate kinase: arcC (SAMEA4384060_0276).
Ammonia <=> L-Glutamine. L-Glutamine + H2O <=> L-Glutamate + Ammonia (R00256, EC 3.5.1.2, 6.3.5.5). Catalysed by carbamoyl-phosphate synthase large subunit: carB; carbamoyl-phosphate synthase small subunit: pyrAA; phosphoribosylformylglycinamidine synthase subunit PurQ / glutaminase: purQ (SAMEA4384060_1875).
L-Proline <=> (S)-1-Pyrroline-5-carboxylate. L-Proline + NAD+ <=> (S)-1-Pyrroline-5-carboxylate + NADH + H+ (R01248, EC 1.5.1.2). Catalysed by pyrroline-5-carboxylate reductase: proC (SAMEA4384060_1440).
L-Proline <=> (S)-1-Pyrroline-5-carboxylate. L-Proline + NADP+ <=> (S)-1-Pyrroline-5-carboxylate + NADPH + H+ (R01251, EC 1.5.1.2). Catalysed by pyrroline-5-carboxylate reductase: proC.
L-Proline <=> (S)-1-Pyrroline-5-carboxylate. L-Proline + Quinone <=> (S)-1-Pyrroline-5-carboxylate + Hydroquinone (R01253, EC 1.5.5.2). Catalysed by proline dehydrogenase: fadM (SAMEA4384060_1195).
ATP + Glycerol <=> ADP + sn-Glycerol 3-phosphate (R00847, EC 2.7.1.30). Catalysed by glycerol kinase: glpK (SAMEA4384060_1627).
Links D-Glyceraldehyde and D-Glycerate. D-Glyceraldehyde + NAD+ + H2O <=> D-Glycerate + NADH + H+ (R01752, EC 1.2.1.3). Catalysed by aldehyde dehydrogenase (NAD+): aldA.
Links Triacylglycerol and 1,2-Diacyl-sn-glycerol. Triacylglycerol + H2O <=> 1,2-Diacyl-sn-glycerol + Fatty acid (R02250, EC 3.1.1.3). Catalysed by triacylglycerol lipase: lip (SAMEA4384060_0091).
Phosphatidate <=> CDP-diacylglycerol. CTP + Phosphatidate <=> Diphosphate + CDP-diacylglycerol (R01799, EC 2.7.7.41). Catalysed by phosphatidate cytidylyltransferase: cdsA (SAMEA4384060_1675).
Phosphatidate <=> 1-Acyl-sn-glycerol 3-phosphate. Phosphatidate + CoA <=> 1-Acyl-sn-glycerol 3-phosphate + Acyl-CoA (R02241, EC 2.3.1.51). Catalysed by 1-acyl-sn-glycerol-3-phosphate acyltransferase: plsC (SAMEA4384060_1232).
1,2-Diacyl-sn-glycerol <=> Phosphatidate. ATP + 1,2-Diacyl-sn-glycerol <=> ADP + Phosphatidate (R02240, EC 2.7.1.107). Catalysed by diacylglycerol kinase (ATP): dagK (SAMEA4384060_1052).
ADP <=> ATP. ATP + NDP <=> ADP + Nucleoside triphosphate (R00331, EC 2.7.4.6). Catalysed by nucleoside-diphosphate kinase: ndk (SAMEA4384060_1470).
L-Ornithine <=> L-Glutamate 5-semialdehyde. L-Ornithine + 2-Oxoglutarate <=> L-Glutamate 5-semialdehyde + L-Glutamate (R00667, EC 2.6.1.13). Catalysed by ornithine--oxo-acid transaminase: rocD (SAMEA4384060_2003).
sn-Glycerol 3-phosphate <=> Glycerone phosphate. sn-Glycerol 3-phosphate + NAD+ <=> Glycerone phosphate + NADH + H+ (R00842, EC 1.1.1.94). Catalysed by glycerol-3-phosphate dehydrogenase (NAD(P)+): gpsA (SAMEA4384060_1465).
sn-Glycerol 3-phosphate <=> Glycerone phosphate. sn-Glycerol 3-phosphate + NADP+ <=> Glycerone phosphate + NADPH + H+ (R00844, EC 1.1.1.94). Catalysed by glycerol-3-phosphate dehydrogenase (NAD(P)+): gpsA.
sn-Glycerol 3-phosphate <=> Glycerone phosphate. sn-Glycerol 3-phosphate + FAD <=> Glycerone phosphate + FADH2 (R00848, EC 1.1.5.3). Catalysed by glycerol-3-phosphate dehydrogenase: glpD (SAMEA4384060_1626).
sn-Glycerol 3-phosphate <=> 1-Acyl-sn-glycerol 3-phosphate. Acyl phosphate + sn-Glycerol 3-phosphate <=> 1-Acyl-sn-glycerol 3-phosphate + Orthophosphate (R12241, EC 2.3.1.275). Catalysed by acyl phosphate:glycerol-3-phosphate acyltransferase: plsY (SAMEA4384060_1584).
D-Ribulose 5-phosphate <=> D-Xylulose 5-phosphate (R01529, EC 5.1.3.1). Catalysed by ribulose-phosphate 3-epimerase: rpe (SAMEA4384060_1721).
2-Polyprenyl-6-methoxy-1,4-benzoquinone <=> 2-Polyprenyl-3-methyl-6-methoxy-1,4-benzoquinone. 2-Polyprenyl-6-methoxy-1,4-benzoquinone + S-Adenosyl-L-methionine <=> 2-Polyprenyl-3-methyl-6-methoxy-1,4-benzoquinone + S-Adenosyl-L-homocysteine (R08774). Catalysed by demethylmenaquinone methyltransferase / 2-methoxy-6-polyprenyl-1,4-benzoquinol methylase: ubiE_3.
D-Fructose 6-phosphate <=> D-Fructose 1,6-bisphosphate. ATP + D-Fructose 6-phosphate <=> ADP + D-Fructose 1,6-bisphosphate (R00756, EC 2.7.1.11). Catalysed by 6-phosphofructokinase 1: pfk (SAMEA4384060_1259).
D-Fructose 1,6-bisphosphate <=> Glycerone phosphate + D-Glyceraldehyde 3-phosphate (R01068, EC 4.1.2.13). Catalysed by fructose-bisphosphate aldolase, class I: fda (SAMEA4384060_0406); fructose-bisphosphate aldolase, class II: fba (SAMEA4384060_0910).
D-Glyceraldehyde 3-phosphate <=> Glycerone phosphate (R01015, EC 5.3.1.1). Catalysed by triosephosphate isomerase (TIM): tpiA (SAMEA4384060_2091).
D-Glyceraldehyde 3-phosphate <=> 3-Phospho-D-glyceroyl phosphate. D-Glyceraldehyde 3-phosphate + Orthophosphate + NAD+ <=> 3-Phospho-D-glyceroyl phosphate + NADH + H+ (R01061, EC 1.2.1.12, 1.2.1.59). Catalysed by glyceraldehyde 3-phosphate dehydrogenase (phosphorylating): gapA (SAMEA4384060_2094); glyceraldehyde-3-phosphate dehydrogenase (NAD(P)+) (phosphorylating): gapB (SAMEA4384060_1270).
D-Glyceraldehyde 3-phosphate <=> 3-Phospho-D-glyceroyl phosphate. D-Glyceraldehyde 3-phosphate + Orthophosphate + NADP+ <=> 3-Phospho-D-glyceroyl phosphate + NADPH + H+ (R01063, EC 1.2.1.59). Catalysed by glyceraldehyde-3-phosphate dehydrogenase (NAD(P)+) (phosphorylating): gapB.
D-Glyceraldehyde 3-phosphate + D-Fructose 6-phosphate <=> D-Erythrose 4-phosphate + D-Xylulose 5-phosphate. D-Fructose 6-phosphate + D-Glyceraldehyde 3-phosphate <=> D-Erythrose 4-phosphate + D-Xylulose 5-phosphate (R01067, EC 2.2.1.1). Catalysed by transketolase: tkt (SAMEA4384060_1594).
D-Glyceraldehyde 3-phosphate + Sedoheptulose 7-phosphate <=> D-Xylulose 5-phosphate + D-Ribose 5-phosphate. Sedoheptulose 7-phosphate + D-Glyceraldehyde 3-phosphate <=> D-Ribose 5-phosphate + D-Xylulose 5-phosphate (R01641, EC 2.2.1.1). Catalysed by transketolase: tkt.
D-Ribose 5-phosphate <=> 5-Phospho-alpha-D-ribose 1-diphosphate. ATP + D-Ribose 5-phosphate <=> AMP + 5-Phospho-alpha-D-ribose 1-diphosphate (R01049, EC 2.7.6.1). Catalysed by ribose-phosphate pyrophosphokinase: prs (SAMEA4384060_2390).
D-Ribose 5-phosphate <=> D-Ribulose 5-phosphate (R01056, EC 5.3.1.6). Catalysed by ribose 5-phosphate isomerase A: rpi (SAMEA4384060_0695).
D-Glyceraldehyde 3-phosphate + Sedoheptulose 7-phosphate <=> D-Erythrose 4-phosphate + D-Fructose 6-phosphate. Sedoheptulose 7-phosphate + D-Glyceraldehyde 3-phosphate <=> D-Erythrose 4-phosphate + D-Fructose 6-phosphate (R08575, EC 2.2.1.2). Catalysed by transaldolase: tal (SAMEA4384060_1183).
D-Fructose 6-phosphate <=> D-Fructose 1,6-bisphosphate. D-Fructose 1,6-bisphosphate + H2O <=> D-Fructose 6-phosphate + Orthophosphate (R00762, EC 3.1.3.11). Catalysed by fructose-1,6-bisphosphatase III: fbp (SAMEA4384060_0562).
2-Oxoadipate <=> Glutaryl-CoA. 2-Oxoadipate + CoA + NAD+ <=> Glutaryl-CoA + CO2 + NADH + H+ (R01933, EC 1.2.1.-). Catalysed by dihydrolipoyl dehydrogenase: pdhD_3; 2-oxoglutarate dehydrogenase E2 component (dihydrolipoamide succinyltransferase): odhB.
Glutaryl-CoA <=> Crotonoyl-CoA. Glutaryl-CoA + Electron-transferring flavoprotein <=> Crotonoyl-CoA + Reduced electron-transferring flavoprotein + CO2 (R02488, EC 1.3.8.6). Catalysed by glutaryl-CoA dehydrogenase: SAMEA4384060_0075.
Indole <=> L-Tryptophan. L-Serine + Indole <=> L-Tryptophan + H2O (R00674, EC 4.2.1.20). Catalysed by tryptophan synthase alpha chain: trpA; tryptophan synthase beta chain: trpB.
2,3,4,5-Tetrahydrodipicolinate <=> N-Acetyl-L-2-amino-6-oxopimelate. 2,3,4,5-Tetrahydrodipicolinate + Acetyl-CoA + H2O <=> N-Acetyl-L-2-amino-6-oxopimelate + CoA (R04364, EC 2.3.1.89). Catalysed by tetrahydrodipicolinate N-acetyltransferase: dapD (SAMEA4384060_1533).
L-Arginine <=> L-Citrulline. L-Arginine + H2O <=> L-Citrulline + Ammonia (R00552, EC 3.5.3.6). Catalysed by arginine deiminase: arcA (SAMEA4384060_0463).
Prephenate <=> 3-(4-Hydroxyphenyl)pyruvate. Prephenate + NAD+ <=> 3-(4-Hydroxyphenyl)pyruvate + CO2 + NADH + H+ (R01728, EC 1.3.1.12). Catalysed by prephenate dehydrogenase: tyrA (SAMEA4384060_1568).
Isocitrate <=> Oxalosuccinate. Isocitrate + NADP+ <=> Oxalosuccinate + NADPH + H+ (R01899, EC 1.1.1.42). Catalysed by isocitrate dehydrogenase: icd (SAMEA4384060_1264).
Oxalosuccinate <=> 2-Oxoglutarate. Oxalosuccinate <=> 2-Oxoglutarate + CO2 (R00268, EC 1.1.1.42). Catalysed by isocitrate dehydrogenase: icd.
(S)-Malate <=> Oxaloacetate. (S)-Malate + Quinone <=> Oxaloacetate + Hydroquinone (R00361, EC 1.1.5.4). Catalysed by malate dehydrogenase (quinone): mqo (SAMEA4384060_0664).
(S)-Malate <=> Fumarate. (S)-Malate <=> Fumarate + H2O (R01082, EC 4.2.1.2). Catalysed by fumarate hydratase, class II: fumC (SAMEA4384060_1126).
D-Glucose 1-phosphate <=> alpha-D-Glucose 6-phosphate (R00959, EC 5.4.2.2). Catalysed by phosphoglucomutase: pgcA (SAMEA4384060_1900).
alpha-D-Glucose 6-phosphate <=> beta-D-Glucose 6-phosphate (R02739, EC 5.3.1.9). Catalysed by glucose-6-phosphate isomerase: pgi_1 (SAMEA4384060_1023), pgi_2 (SAMEA4384060_1998).
beta-D-Glucose 6-phosphate <=> D-Glucono-1,5-lactone 6-phosphate. beta-D-Glucose 6-phosphate + NADP+ <=> D-Glucono-1,5-lactone 6-phosphate + NADPH + H+ (R02736, EC 1.1.1.363, 1.1.1.49). Catalysed by glucose-6-phosphate 1-dehydrogenase: zwf_1 (SAMEA4384060_1025).
6-Phospho-D-gluconate <=> D-Ribulose 5-phosphate. 6-Phospho-D-gluconate + NADP+ <=> D-Ribulose 5-phosphate + CO2 + NADPH + H+ (R01528, EC 1.1.1.44). Catalysed by 6-phosphogluconate dehydrogenase: gnd_2 (SAMEA4384060_1436).
6-Phospho-D-gluconate <=> D-Ribulose 5-phosphate. 6-Phospho-D-gluconate + NAD+ <=> D-Ribulose 5-phosphate + CO2 + NADH + H+ (R10221, EC 1.1.1.343). Catalysed by 6-phosphogluconate dehydrogenase: gnd_2.
beta-D-Glucose 6-phosphate <=> D-Glucono-1,5-lactone 6-phosphate. beta-D-Glucose 6-phosphate + NAD+ <=> D-Glucono-1,5-lactone 6-phosphate + NADH + H+ (R10907, EC 1.1.1.363). Catalysed by glucose-6-phosphate 1-dehydrogenase: zwf_1.
alpha-D-Glucose 6-phosphate <=> beta-D-Fructose 6-phosphate (R02740, EC 5.3.1.9). Catalysed by glucose-6-phosphate isomerase: pgi_1, pgi_2.
alpha-D-Glucose 6-phosphate <=> D-Fructose 6-phosphate (R13199, EC 5.3.1.9). Catalysed by glucose-6-phosphate isomerase: pgi_1, pgi_2.
D-Glucose 1-phosphate <=> D-Glucose 6-phosphate (R08639, EC 5.4.2.2). Catalysed by phosphoglucomutase: pgcA.
D-Glucose 6-phosphate <=> D-Glucose. ATP + D-Glucose <=> ADP + D-Glucose 6-phosphate (R00299, EC 2.7.1.2). Catalysed by glucokinase: glcA_1 (SAMEA4384060_1399).
D-Gluconic acid <=> 6-Phospho-D-gluconate. ATP + D-Gluconic acid <=> ADP + 6-Phospho-D-gluconate (R01737, EC 2.7.1.12). Catalysed by gluconokinase: gntK (SAMEA4384060_0577).
D-Glucose 6-phosphate <=> D-Fructose 6-phosphate (R00771, EC 5.3.1.9). Catalysed by glucose-6-phosphate isomerase: pgi_1, pgi_2.
1D-myo-Inositol 3-phosphate <=> myo-Inositol. 1D-myo-Inositol 3-phosphate + H2O <=> myo-Inositol + Orthophosphate (R01187, EC 3.1.3.25). Catalysed by myo-inositol-1(or 4)-monophosphatase: suhB_1 (SAMEA4384060_0721), suhB_2 (SAMEA4384060_1830).
L-Homoserine <=> O-Succinyl-L-homoserine. Succinyl-CoA + L-Homoserine <=> CoA + O-Succinyl-L-homoserine (R01777, EC 2.3.1.46). Catalysed by homoserine O-succinyltransferase/O-acetyltransferase: metA (SAMEA4384060_1573).
Succinate <=> Succinyl-CoA. ATP + Succinate + CoA <=> ADP + Orthophosphate + Succinyl-CoA (R00405, EC 6.2.1.5). Catalysed by succinyl-CoA synthetase alpha subunit: sucD (SAMEA4384060_1688); succinyl-CoA synthetase beta subunit: sucC (SAMEA4384060_1689).
Succinate <=> Fumarate. Quinone + Succinate <=> Hydroquinone + Fumarate (R02164, EC 1.3.5.1). Catalysed by succinate dehydrogenase flavoprotein subunit: sdhA_2 (SAMEA4384060_1797); succinate dehydrogenase iron-sulfur subunit: sdhB_2 (SAMEA4384060_1796); succinate dehydrogenase cytochrome b subunit: sdhC (SAMEA4384060_1798).
L-Threonine <=> Glycine. L-Threonine <=> Glycine + Acetaldehyde (R00751, EC 4.1.2.48). Catalysed by threonine aldolase: ltaE (SAMEA4384060_1007).
L-Threonine <=> 2-Oxobutanoate. L-Threonine <=> 2-Oxobutanoate + Ammonia (R00996, EC 4.3.1.19). Catalysed by threonine dehydratase: ilvA.
Penicillin <=> 6-Aminopenicillanate. Penicillin + H2O <=> Carboxylate + 6-Aminopenicillanate (R02170, EC 3.5.1.11). Catalysed by penicillin V amidase: yxeI (SAMEA4384060_2314).
Fe-coproporphyrin III <=> Coproporphyrin III. Fe-coproporphyrin III + 2 H+ <=> Coproporphyrin III + Fe2+ (R11329, EC 4.99.1.9). Catalysed by protoporphyrin/coproporphyrin ferrochelatase: hemH.
Aminofructose 6-phosphate <=> Iminoerythrose 4-phosphate. Aminofructose 6-phosphate + D-Ribose 5-phosphate <=> Iminoerythrose 4-phosphate + Sedoheptulose 7-phosphate (R06590, EC 2.2.1.1). Catalysed by transketolase: tkt.
4,4'-Diaponeurosporene <=> 4,4'-Diaponeurosporenic acid. 4,4'-Diaponeurosporene + 3 Reduced acceptor + 3 Oxygen <=> 4,4'-Diaponeurosporenic acid + 3 Acceptor + 4 H2O (R07654). Catalysed by diapolycopene oxygenase: crtP.
4,4'-Diaponeurosporene <=> 4,4'-Diapolycopene. 4,4'-Diaponeurosporene + FAD <=> 4,4'-Diapolycopene + FADH2 (R09746, EC 1.3.8.2). Catalysed by 4,4'-diapophytoene desaturase: crtN.
4,4'-Diapolycopene <=> 4,4'-Diapolycopenedial. 4,4'-Diapolycopene + 4 Reduced acceptor + 4 Oxygen <=> 4,4'-Diapolycopenedial + 4 Acceptor + 6 H2O (R09671, EC 1.14.99.44). Catalysed by diapolycopene oxygenase: crtP.
4,4'-Diapolycopenedial <=> 4,4'-Diapolycopene-4,4'-dioate. 4,4'-Diapolycopenedial + 2 H2O + 2 Acceptor <=> 4,4'-Diapolycopene-4,4'-dioate + 2 Reduced acceptor (R11914, EC 1.2.99.10). Catalysed by 4,4'-diapolycopenoate synthase / 4,4'-diaponeurosporenal dehydrogenase: aldH.
AMP <=> ADP. ATP + AMP <=> 2 ADP (R00127, EC 2.7.4.3). Catalysed by adenylate kinase: adk (SAMEA4384060_0816).
IMP <=> 1-(5'-Phosphoribosyl)-5-formamido-4-imidazolecarboxamide. IMP + H2O <=> 1-(5'-Phosphoribosyl)-5-formamido-4-imidazolecarboxamide (R01127, EC 3.5.4.10). Catalysed by phosphoribosylaminoimidazolecarboxamide formyltransferase / IMP cyclohydrolase: purH (SAMEA4384060_1870).
IMP <=> Xanthosine 5'-phosphate. IMP + NAD+ + H2O <=> Xanthosine 5'-phosphate + NADH + H+ (R01130, EC 1.1.1.205). Catalysed by IMP dehydrogenase: guaB_2 (SAMEA4384060_2477).
Xanthosine 5'-phosphate <=> Xanthine. Xanthosine 5'-phosphate + Diphosphate <=> Xanthine + 5-Phospho-alpha-D-ribose 1-diphosphate (R02142, EC 2.4.2.22, 2.4.2.8). Catalysed by hypoxanthine phosphoribosyltransferase: hpt (SAMEA4384060_2380); xanthine phosphoribosyltransferase: xprT (SAMEA4384060_2479).
Xanthosine <=> Xanthine. Xanthosine + Orthophosphate <=> Xanthine + alpha-D-Ribose 1-phosphate (R02297, EC 2.4.2.1). Catalysed by purine-nucleoside phosphorylase: deoD (SAMEA4384060_0897).
L-Asparagine <=> L-Aspartate. L-Asparagine + H2O <=> L-Aspartate + Ammonia (R00485, EC 3.5.1.1). Catalysed by L-asparaginase: ansB (SAMEA4384060_1461).
Sulfate <=> Adenylyl sulfate. ATP + Sulfate <=> Diphosphate + Adenylyl sulfate (R00529, EC 2.7.7.4). Catalysed by sulfate adenylyltransferase: sat (SAMEA4384060_2464).
(S)-Lactate <=> Pyruvate. (S)-Lactate + NAD+ <=> Pyruvate + NADH + H+ (R00703, EC 1.1.1.27). Catalysed by L-lactate dehydrogenase: ldh_1 (SAMEA4384060_1197).
Ethanol <=> Acetaldehyde. Ethanol + NAD+ <=> Acetaldehyde + NADH + H+ (R00754, EC 1.1.1.1). Catalysed by S-(hydroxymethyl)glutathione dehydrogenase / alcohol dehydrogenase: fdhA (SAMEA4384060_1164); acetaldehyde dehydrogenase / alcohol dehydrogenase: adhE (SAMEA4384060_0411).
5-Phosphoribosylamine <=> 5-Phospho-alpha-D-ribose 1-diphosphate. 5-Phosphoribosylamine + Diphosphate + L-Glutamate <=> L-Glutamine + 5-Phospho-alpha-D-ribose 1-diphosphate + H2O (R01072, EC 2.4.2.14). Catalysed by amidophosphoribosyltransferase: purF (SAMEA4384060_1873).
L-Leucine <=> 4-Methyl-2-oxopentanoate. L-Leucine + 2-Oxoglutarate <=> 4-Methyl-2-oxopentanoate + L-Glutamate (R01090, EC 2.6.1.42). Catalysed by branched-chain amino acid aminotransferase: ilvE.
alpha-D-Glucose <=> beta-D-Glucose (R01602, EC 5.1.3.3). Catalysed by aldose 1-epimerase: galM (SAMEA4384060_0694).
beta-D-Glucose <=> beta-D-Glucose 6-phosphate. ATP + beta-D-Glucose <=> ADP + beta-D-Glucose 6-phosphate (R01600, EC 2.7.1.2). Catalysed by glucokinase: glcA_1.
Apo-[acyl-carrier protein] <=> Acyl-carrier protein. CoA + Apo-[acyl-carrier protein] <=> Adenosine 3',5'-bisphosphate + Acyl-carrier protein (R01625, EC 2.7.8.7). Catalysed by holo-[acyl-carrier protein] synthase: acpS (SAMEA4384060_0965).
alpha-D-Glucose <=> alpha-D-Glucose 6-phosphate. ATP + alpha-D-Glucose <=> ADP + alpha-D-Glucose 6-phosphate (R01786, EC 2.7.1.2). Catalysed by glucokinase: glcA_1.
Prunasin <=> Mandelonitrile. Prunasin + H2O <=> Mandelonitrile + D-Glucose (R02558, EC 3.2.1.21). Catalysed by beta-glucosidase: bglB.
(R,R)-Butane-2,3-diol <=> (R)-Acetoin. (R,R)-Butane-2,3-diol + NAD+ <=> (R)-Acetoin + NADH + H+ (R02946, EC 1.1.1.4). Catalysed by (R,R)-butanediol dehydrogenase / meso-butanediol dehydrogenase / diacetyl reductase: gutB (SAMEA4384060_0151); meso-butanediol dehydrogenase / (S,S)-butanediol dehydrogenase / diacetyl reductase: budC.
Prunasin <=> Amygdalin. Prunasin + D-Glucose <=> Amygdalin + H2O (R02985, EC 3.2.1.21). Catalysed by beta-glucosidase: bglB.
Links (S)-2-Methylbutanoyl-CoA and CoA. (S)-2-Methylbutanoyl-CoA + Enzyme N6-(dihydrolipoyl)lysine <=> CoA + [Dihydrolipoyllysine-residue (2-methylpropanoyl)transferase] S-(2-methylbutanoyl)dihydrolipoyllysine (R03174, EC 2.3.1.168). Catalysed by 2-oxoisovalerate dehydrogenase E2 component (dihydrolipoyl transacylase): bmfBB (SAMEA4384060_1432).
(S,S)-Butane-2,3-diol <=> (S)-Acetoin. (S,S)-Butane-2,3-diol + NAD+ <=> (S)-Acetoin + NADH + H+ (R03707, EC 1.1.1.76). Catalysed by meso-butanediol dehydrogenase / (S,S)-butanediol dehydrogenase / diacetyl reductase: budC.
5-Phosphoribosylamine <=> 5'-Phosphoribosylglycinamide. ATP + 5-Phosphoribosylamine + Glycine <=> ADP + Orthophosphate + 5'-Phosphoribosylglycinamide (R04144, EC 6.3.4.13). Catalysed by phosphoribosylamine---glycine ligase: purD (SAMEA4384060_1869).
5'-Phosphoribosylglycinamide <=> 5'-Phosphoribosyl-N-formylglycinamide. 10-Formyltetrahydrofolate + 5'-Phosphoribosylglycinamide <=> Tetrahydrofolate + 5'-Phosphoribosyl-N-formylglycinamide (R04325, EC 2.1.2.2). Catalysed by phosphoribosylglycinamide formyltransferase 1: purN (SAMEA4384060_1871).
5'-Phosphoribosyl-N-formylglycinamide <=> 2-(Formamido)-N1-(5'-phosphoribosyl)acetamidine. ATP + 5'-Phosphoribosyl-N-formylglycinamide + L-Glutamine + H2O <=> ADP + Orthophosphate + 2-(Formamido)-N1-(5'-phosphoribosyl)acetamidine + L-Glutamate (R04463, EC 6.3.5.3). Catalysed by phosphoribosylformylglycinamidine synthase subunit PurS: purS (SAMEA4384060_1876); phosphoribosylformylglycinamidine synthase subunit PurQ / glutaminase: purQ; phosphoribosylformylglycinamidine synthase subunit PurL: purL (SAMEA4384060_1874).
2-(Formamido)-N1-(5'-phosphoribosyl)acetamidine <=> Aminoimidazole ribotide. ATP + 2-(Formamido)-N1-(5'-phosphoribosyl)acetamidine <=> ADP + Orthophosphate + Aminoimidazole ribotide (R04208, EC 6.3.3.1). Catalysed by phosphoribosylformylglycinamidine cyclo-ligase: purM (SAMEA4384060_1872).
Aminoimidazole ribotide <=> 5-Carboxyamino-1-(5-phospho-D-ribosyl)imidazole. ATP + Aminoimidazole ribotide + HCO3- <=> ADP + Orthophosphate + 5-Carboxyamino-1-(5-phospho-D-ribosyl)imidazole (R07404, EC 6.3.4.18). Catalysed by 5-(carboxyamino)imidazole ribonucleotide synthase: purK (SAMEA4384060_1878).
5-Carboxyamino-1-(5-phospho-D-ribosyl)imidazole <=> 1-(5-Phospho-D-ribosyl)-5-amino-4-imidazolecarboxylate (R07405, EC 5.4.99.18). Catalysed by 5-(carboxyamino)imidazole ribonucleotide mutase: purE (SAMEA4384060_1879).
1-(5-Phospho-D-ribosyl)-5-amino-4-imidazolecarboxylate <=> 1-(5'-Phosphoribosyl)-5-amino-4-(N-succinocarboxamide)-imidazole. ATP + 1-(5-Phospho-D-ribosyl)-5-amino-4-imidazolecarboxylate + L-Aspartate <=> ADP + Orthophosphate + 1-(5'-Phosphoribosyl)-5-amino-4-(N-succinocarboxamide)-imidazole (R04591, EC 6.3.2.6). Catalysed by phosphoribosylaminoimidazole-succinocarboxamide synthase: purC (SAMEA4384060_1877).
1-(5'-Phosphoribosyl)-5-amino-4-(N-succinocarboxamide)-imidazole <=> 1-(5'-Phosphoribosyl)-5-amino-4-imidazolecarboxamide. 1-(5'-Phosphoribosyl)-5-amino-4-(N-succinocarboxamide)-imidazole <=> Fumarate + 1-(5'-Phosphoribosyl)-5-amino-4-imidazolecarboxamide (R04559, EC 4.3.2.2). Catalysed by adenylosuccinate lyase: purB (SAMEA4384060_1039).
1-(5'-Phosphoribosyl)-5-amino-4-imidazolecarboxamide <=> 1-(5'-Phosphoribosyl)-5-formamido-4-imidazolecarboxamide. 10-Formyltetrahydrofolate + 1-(5'-Phosphoribosyl)-5-amino-4-imidazolecarboxamide <=> Tetrahydrofolate + 1-(5'-Phosphoribosyl)-5-formamido-4-imidazolecarboxamide (R04560, EC 2.1.2.3). Catalysed by phosphoribosylaminoimidazolecarboxamide formyltransferase / IMP cyclohydrolase: purH.
N6-Acetyl-LL-2,6-diaminoheptanedioate <=> N-Acetyl-L-2-amino-6-oxopimelate. N6-Acetyl-LL-2,6-diaminoheptanedioate + 2-Oxoglutarate <=> N-Acetyl-L-2-amino-6-oxopimelate + L-Glutamate (R04467, EC 2.6.1.-). Catalysed by aminotransferase: patA (SAMEA4384060_1907).
2-Octaprenyl-6-methoxy-1,4-benzoquinone <=> 2-Octaprenyl-3-methyl-6-methoxy-1,4-benzoquinone. 2-Octaprenyl-6-methoxy-1,4-benzoquinone + S-Adenosyl-L-methionine <=> 2-Octaprenyl-3-methyl-6-methoxy-1,4-benzoquinone + S-Adenosyl-L-homocysteine (R04990). Catalysed by demethylmenaquinone methyltransferase / 2-methoxy-6-polyprenyl-1,4-benzoquinol methylase: ubiE_3.
meso-2,3-Butanediol <=> (S)-Acetoin. meso-2,3-Butanediol + NAD+ <=> (S)-Acetoin + NADH + H+ (R10504, EC 1.1.1.-). Catalysed by (R,R)-butanediol dehydrogenase / meso-butanediol dehydrogenase / diacetyl reductase: gutB.
meso-2,3-Butanediol <=> (R)-Acetoin. meso-2,3-Butanediol + NAD+ <=> (R)-Acetoin + NADH + H+ (R10505, EC 1.1.1.-). Catalysed by meso-butanediol dehydrogenase / (S,S)-butanediol dehydrogenase / diacetyl reductase: budC.
UDP-glucose <=> D-Glucose 1-phosphate. UTP + D-Glucose 1-phosphate <=> Diphosphate + UDP-glucose (R00289, EC 2.7.7.9). Catalysed by UTP--glucose-1-phosphate uridylyltransferase: gtaB_1 (SAMEA4384060_0359), galU (SAMEA4384060_0438), gtaB_2 (SAMEA4384060_0505).
D-Fructose <=> D-Fructose 6-phosphate. ATP + D-Fructose <=> ADP + D-Fructose 6-phosphate (R00760, EC 2.7.1.4). Catalysed by fructokinase: iolC (SAMEA4384060_0365).
Sucrose <=> D-Fructose. Sucrose + H2O <=> D-Fructose + D-Glucose (R00801, EC 3.2.1.20, 3.2.1.26). Catalysed by alpha-glucosidase: malL_1 (SAMEA4384060_0163); beta-fructofuranosidase: scrB_1 (SAMEA4384060_0364), scrB_2 (SAMEA4384060_0996).
(S)-3-Methyl-2-oxopentanoic acid + Enzyme N6-(lipoyl)lysine <=> [Dihydrolipoyllysine-residue (2-methylpropanoyl)transferase] S-(2-methylbutanoyl)dihydrolipoyllysine + CO2 (R04225, EC 1.2.4.4). Catalysed by 2-oxoisovalerate dehydrogenase E1 component subunit alpha: bfmBAA (SAMEA4384060_1430); 2-oxoisovalerate dehydrogenase E1 component subunit beta: bfmBAB (SAMEA4384060_1431).
Enzyme N6-(dihydrolipoyl)lysine + NAD+ <=> Enzyme N6-(lipoyl)lysine + NADH + H+ (R07618, EC 1.8.1.4). Catalysed by dihydrolipoyl dehydrogenase: pdhD_3.

## Other genes on the map
nos (SAMEA4384060_1034): nitric-oxide synthase, bacterial [K00491; EC 1.14.14.47]
ppdK (SAMEA4384060_0837): pyruvate, orthophosphate dikinase [K01006; EC 2.7.9.1]
plsX (SAMEA4384060_1711): phosphate acyltransferase [K03621; EC 2.3.1.274]

## Modules complete in this genome
Valine/isoleucine biosynthesis, pyruvate => valine / 2-oxobutanoate => isoleucine (M00019)
Cysteine biosynthesis, serine => cysteine (M00021)
Tryptophan biosynthesis, chorismate => tryptophan (M00023)
Riboflavin biosynthesis, plants and bacteria, GTP => riboflavin/FMN/FAD (M00125)
Menaquinone biosynthesis, chorismate (+ polyprenyl-PP) => menaquinol (M00116)
Pantothenate biosynthesis, valine/L-aspartate => pantothenate (M00119)
Leucine biosynthesis, 2-oxoisovalerate => 2-oxoisocaproate (M00432)
Staphyloferrin A biosynthesis, L-ornithine => staphyloferrin A (M00876)
Staphyloxanthin biosynthesis, bacteria, farnesyl-PP => staphyloxanthin (M01038)
